One subsystem of filtered-Reactions.tbl (DriesClose/Validation-PaRMMoSaHN), a genome-scale metabolic model of an organism or community that the file does not name: 24 reactions and 2 genes.

1. Succinyl-CoA:acetyl-CoA C-acyltransferase, EC 2.3.1.9, 2.3.1.16
   CoA + 3-Oxoadipyl-CoA → Acetyl-CoA + Succinyl-CoA  (cytosol)
   Genes: OCPOBL_18985
   KEGG R00829; MetaNetX MNXR94967

2. acetyl-CoA:propanoyl-CoA 2-C-acetyltransferase, EC 2.3.1.9, 2.3.1.16
   Acetyl-CoA + Propionyl-CoA ⇌ CoA + 2-Methylacetoacetyl-CoA  (cytosol)
   Genes: OCPOBL_18985
   KEGG R00927; MetaNetX MNXR95195

3. butanoyl-CoA:acetyl-CoA C-butanoyltransferase, EC 2.3.1.9, 2.3.1.16
   Acetyl-CoA + Butyryl-CoA ⇌ CoA + 3-Oxohexanoyl-CoA  (cytosol)
   Genes: OCPOBL_18985
   KEGG R01177; MetaNetX MNXR95196

4. Octanoyl-CoA:acetyl-CoA C-acyltransferase, EC 2.3.1.9, 2.3.1.16
   Acetyl-CoA + Octanoyl-CoA ⇌ CoA + 3-Oxodecanoyl-CoA  (cytosol)
   Genes: OCPOBL_18985
   KEGG R03778; MetaNetX MNXR95198

5. myristoyl-CoA:acetylCoA C-myristoyltransferase, EC 2.3.1.9, 2.3.1.16
   Acetyl-CoA + Myristoyl-CoA ⇌ CoA + 3-Oxopalmitoyl-CoA  (cytosol)
   Genes: OCPOBL_18985
   KEGG R03991; MetaNetX MNXR95203

6. Decanoyl-CoA:acetyl-CoA C-acyltransferase, EC 2.3.1.9, 2.3.1.16
   Acetyl-CoA + Decanoyl-CoA ⇌ CoA + 3-Oxododecanoyl-CoA  (cytosol)
   Genes: OCPOBL_18985
   KEGG R04742; MetaNetX MNXR95200

7. Hexanoyl-CoA:acetyl-CoA C-acyltransferase, EC 2.3.1.9, 2.3.1.16
   Acetyl-CoA + Hexanoyl-CoA ⇌ CoA + 3-Oxooctanoyl-CoA  (cytosol)
   Genes: OCPOBL_18985
   KEGG R04747; MetaNetX MNXR109092

8. rxn03796, EC 2.3.1.9, 2.3.1.16
   CoA + Benzoyl acetyl-CoA ⇌ H+ + Acetyl-CoA + Benzoyl-CoA  (cytosol)
   Genes: OCPOBL_18985
   KEGG R05506; MetaNetX MNXR109642

9. Acyl-CoA:acetyl-CoA C-acyltransferase, EC 2.3.1.9, 2.3.1.16
   Acetyl-CoA + Acyl-CoA ⇌ CoA + 3-Oxoacyl-CoA  (cytosol)
   Genes: OCPOBL_18985
   KEGG R00391; MetaNetX MNXR100928

10. Lauroyl-CoA:acetyl-CoA C-acyltransferase, EC 2.3.1.9, 2.3.1.16
   Acetyl-CoA + Lauroyl-CoA ⇌ CoA + 3-Oxotetradecanoyl-CoA  (cytosol)
   Genes: OCPOBL_18985
   KEGG R03858; MetaNetX MNXR95201

11. rxn07681, EC 2.3.1.9, 2.3.1.16
   Acetyl-CoA + OPC6-CoA ⇌ CoA + 3-Oxo-OPC8-CoA  (cytosol)
   Genes: OCPOBL_18985
   KEGG R07891; MetaNetX MNXR111474

12. rxn07685, EC 2.3.1.9, 2.3.1.16
   Acetyl-CoA + OPC4-CoA ⇌ CoA + 3-Oxo-OPC6-CoA  (cytosol)
   Genes: OCPOBL_18985
   KEGG R07895; MetaNetX MNXR111478

13. rxn07689, EC 2.3.1.9, 2.3.1.16
   Acetyl-CoA + (+)-7-Isojasmonic acid CoA ⇌ CoA + 3-Oxo-OPC4-CoA  (cytosol)
   Genes: OCPOBL_18985
   KEGG R07899; MetaNetX MNXR111482

14. rxn07727, EC 2.3.1.9, 2.3.1.16
   Acetyl-CoA + (4Z,7Z,10Z,13Z,16Z,19Z)-Docosahexaenoyl-CoA ⇌ CoA + (6Z,9Z,12Z,15Z,18Z,21Z)-3-Oxotetracosahexa-6,9,12,15,18,21-enoyl-CoA  (cytosol)
   Genes: OCPOBL_18985
   KEGG R07937; MetaNetX MNXR111520

15. rxn07743, EC 2.3.1.9, 2.3.1.16
   Acetyl-CoA + (4Z,7Z,10Z,13Z,16Z)-Docosapentaenoyl-CoA ⇌ CoA + (6Z,9Z,12Z,15Z,18Z)-3-Oxotetracosapenta-6,9,12,15,18-enoyl-CoA  (cytosol)
   Genes: OCPOBL_18985
   KEGG R07953; MetaNetX MNXR111536

16. 7-methyl-3-oxo-6-octenoyl-CoA:acetyl-CoA C-acyltransferase, EC 2.3.1.9, 2.3.1.16
   CoA + 7-Methyl-3-oxo-6-octenoyl-CoA ⇌ Acetyl-CoA + 5-Methylhex-4-enoyl-CoA  (cytosol)
   Genes: OCPOBL_18985
   KEGG R08091; MetaNetX MNXR111670

17. 3-methylcrotonyl-CoA:acetyl-CoA C-acyltransferase, EC 2.3.1.9, 2.3.1.16
   CoA + 5-Methyl-3-oxo-4-hexenoyl-CoA ⇌ H+ + Acetyl-CoA + Dimethylacryloyl-CoA  (cytosol)
   Genes: OCPOBL_18985
   KEGG R08095; MetaNetX MNXR111674

18. acetyl-CoA C-acyltransferase, putative / 3-ketoacyl-CoA thiolase, putative, EC 2.3.1.9, 2.3.1.16
   CoA + 3alpha,7alpha-Dihydroxy-5beta-24-oxocholestanoyl-CoA → Propionyl-CoA + Chenodeoxyglycocholoyl-CoA  (cytosol)
   Genes: OCPOBL_18985

19. 3-ketoacyl-CoA thiolase, EC 2.3.1.9, 2.3.1.16
   CoA + 3-Oxostearoyl-CoA → H+ + Acetyl-CoA + Palmitoyl-CoA  (cytosol)
   Genes: OCPOBL_18985

20. acyl-CoA oxidase (hexadecanoyl-CoA), peroxisomal, EC 1.3.3.6
   O2 + Palmitoyl-CoA → H2O2 + (2E)-Hexadecenoyl-CoA  (cytosol)
   Genes: OCPOBL_03355

21. acyl-CoA oxidase (octadecanoyl-CoA), peroxisomal, EC 1.3.3.6
   H+ + O2 + strcoa → H2O2 + (2E)-Octadecenoyl-CoA  (cytosol)
   Genes: OCPOBL_03355

22. acyl-CoA oxidase, EC 1.3.3.6
   O2 + Myristoyl-CoA → H2O2 + (2E)-Tetradecenoyl-CoA  (cytosol)
   Genes: OCPOBL_03355

23. acyl-CoA oxidase (dodecanoyl-CoA), peroxisomal, EC 1.3.3.6
   O2 + Lauroyl-CoA → H2O2 + (2E)-Dodecenoyl-CoA  (cytosol)
   Genes: OCPOBL_03355

24. acyl-CoA oxidase (decanoyl-CoA), peroxisomal, EC 1.3.3.6
   O2 + Decanoyl-CoA → H2O2 + (2E)-Decenoyl-CoA  (cytosol)
   Genes: OCPOBL_03355

Genes: OCPOBL_18985, OCPOBL_03355

Subsystem: fatty acid beta-oxidation II (peroxisome)